beta-Alanine metabolism - Sinorhizobium meliloti BL225C
KEGG pathway smq00410
Organism: Sinorhizobium meliloti BL225C (Prokaryotes > Bacteria > Alphaproteobacteria > Sinorhizobium)
Genes are placed on KEGG's reference pathway by orthology. The organism may not use every step.
Only part of this genome's gene assignments is listed here.
Class: Metabolism > Metabolism of other amino acids

[Pyrimidine degradation, uracil => beta-alanine, thymine => 3-aminoisobutanoate (module M00046, complete in this genome)]
(1) Uracil <=> 5,6-Dihydrouracil. 5,6-Dihydrouracil + NAD+ <=> Uracil + NADH + H+ (R00977, EC 1.3.1.1). Catalysed by dihydropyrimidine dehydrogenase (NAD+) subunit PreT: SinmeB_2274; dihydropyrimidine dehydrogenase (NAD+) subunit PreA: SinmeB_2275.
(2) 5,6-Dihydrouracil <=> 3-Ureidopropionate. 5,6-Dihydrouracil + H2O <=> 3-Ureidopropionate (R02269, EC 3.5.2.2). Catalysed by dihydropyrimidinase: SinmeB_2281.
(3) 3-Ureidopropionate <=> beta-Alanine. 3-Ureidopropionate + H2O <=> beta-Alanine + CO2 + Ammonia (R00905, EC 3.5.1.6). Catalysed by beta-ureidopropionase / N-carbamoyl-L-amino-acid hydrolase: SinmeB_2280, SinmeB_4962.
(4) New starting compound: Thymine => (R)-5,6-Dihydrothymine. (R)-5,6-Dihydrothymine + NAD+ <=> Thymine + NADH + H+ (R11026, EC 1.3.1.1). Catalysed by dihydropyrimidine dehydrogenase (NAD+) subunit PreT: SinmeB_2274; dihydropyrimidine dehydrogenase (NAD+) subunit PreA: SinmeB_2275.
(5) (R)-5,6-Dihydrothymine => (R)-3-Ureidoisobutyrate. (R)-5,6-Dihydrothymine + H2O <=> (R)-3-Ureidoisobutyrate (R03055, EC 3.5.2.2). Catalysed by dihydropyrimidinase: SinmeB_2281.
(6) (R)-3-Ureidoisobutyrate => (R)-3-Amino-2-methylpropanoate. (R)-3-Ureidoisobutyrate + H2O <=> (R)-3-Amino-2-methylpropanoate + CO2 + Ammonia (R04666, EC 3.5.1.6). Catalysed by beta-ureidopropionase / N-carbamoyl-L-amino-acid hydrolase: SinmeB_2280, SinmeB_4962.

[Further reactions]
  Propenoyl-CoA <=> 3-Hydroxypropionyl-CoA. 3-Hydroxypropionyl-CoA <=> Propenoyl-CoA + H2O (R03045, EC 4.2.1.17). Catalysed by enoyl-CoA hydratase: SinmeB_3473; 3-hydroxyacyl-CoA dehydrogenase / enoyl-CoA hydratase / 3-hydroxybutyryl-CoA epimerase: SinmeB_0152.
  3-Oxopropanoate => Acetyl-CoA. 3-Oxopropanoate + CoA + NAD+ <=> Acetyl-CoA + CO2 + NADH + H+ (R00705, EC 1.2.1.18, 1.2.1.27). Catalysed by malonate-semialdehyde dehydrogenase (acetylating) / methylmalonate-semialdehyde dehydrogenase: SinmeB_0334.
  3-Oxopropanoate => Acetyl-CoA. 3-Oxopropanoate + CoA + NADP+ <=> Acetyl-CoA + CO2 + NADPH + H+ (R00706, EC 1.2.1.18). Catalysed by malonate-semialdehyde dehydrogenase (acetylating) / methylmalonate-semialdehyde dehydrogenase: SinmeB_0334.
  3-Oxopropanoate <=> beta-Alanine. L-Alanine + 3-Oxopropanoate <=> Pyruvate + beta-Alanine (R00907, EC 2.6.1.18). Catalysed by beta-alanine--pyruvate transaminase: SinmeB_3060.
  3-Aminopropanal => beta-Alanine. 3-Aminopropanal + NAD+ + H2O <=> beta-Alanine + NADH + H+ (R00904, EC 1.2.1.3). Catalysed by aldehyde dehydrogenase (NAD+): SinmeB_2333, SinmeB_3859, SinmeB_5059.
  4-Aminobutyraldehyde => 4-Aminobutanoate. 4-Aminobutyraldehyde + NAD+ + H2O <=> 4-Aminobutanoate + NADH + H+ (R02549, EC 1.2.1.19, 1.2.1.3). Catalysed by aldehyde dehydrogenase (NAD+): SinmeB_2333, SinmeB_3859, SinmeB_5059; aminobutyraldehyde dehydrogenase: SinmeB_2092.

[Modules complete in this genome]
  Pyrimidine degradation, uracil => beta-alanine, thymine => 3-aminoisobutanoate (M00046)
